Model Exported from COBRA Toolbox (emilpaulitz/PCM): MetaCyc:Calvin-Benson-Bassham cycle
Organism: Arabidopsis thaliana
11 reactions and 24 genes.

1. D-Fructose-1,6-bisphosphate 1-phosphohydrolase (R00762), EC 3.1.3.11
   H2O, water + Fructose 1,6-bisphosphate => Orthophosphate + 2 H+, proton + D-Fructose 6-phosphate  (chloroplast)
   Genes: KI387_013222

2. D-glyceraldehyde-3-phosphate:NADP+ oxidoreductase (phosphorylating) (R01063), EC 1.2.1.13, 1.2.1.59
   NADPH + H+, proton + 3-Phospho-D-glyceroyl phosphate => NADP+ + Orthophosphate + Glyceraldehyde 3-phosphate  (chloroplast)
   Genes: ((lcl_JAHRHJ020000002.1_prot_KAH9325656.1_1687 or lcl_JAHRHJ020000010.1_prot_KAH9298044.1_1329) and lcl_JAHRHJ020000010.1_prot_KAH9298044.1_1329) or (lcl_JAHRHJ020000010.1_prot_KAH9298044.1_1329 and GAPA)

3. D-glyceraldehyde-3-phosphate aldose-ketose-isomerase (R01015), EC 5.3.1.1
   Glyceraldehyde 3-phosphate <=> Dihydroxyacetone phosphate  (chloroplast)
   Genes: KI387_013201 or lcl_JAHRHJ020000009.1_prot_KAH9301618.1_1729

4. D-fructose-1,6-bisphosphate D-glyceraldehyde-3-phosphate-lyase (glycerone-phosphate-forming) (R01068), EC 4.1.2.13
   Fructose 1,6-bisphosphate <=> 4 H+, proton + Dihydroxyacetone phosphate + Glyceraldehyde 3-phosphate  (chloroplast)
   Genes: KI387_022338 or KI387_031804 or lcl_JAHRHJ020000005.1_prot_KAH9313711.1_233 or lcl_JAHRHJ020000005.1_prot_KAH9314140.1_687 or lcl_JAHRHJ020003813.1_prot_KAH9287687.1_268

5. D-Fructose 6-phosphate:D-glyceraldehyde-3-phosphate glycolaldehyde transferase (R01067), EC 2.2.1.1
   D-Fructose 6-phosphate + Glyceraldehyde 3-phosphate <=> 2 H+, proton + Xylulose 5-phosphate + Erythrose 4-phosphate  (chloroplast)
   Genes: KI387_004306 or KI387_026303

6. D-Ribulose-5-phosphate 3-epimerase (R01529), EC 5.1.3.1
   Ribulose 5-phosphate <=> Xylulose 5-phosphate  (chloroplast)
   Genes: lcl_JAHRHJ020000001.1_prot_KAH9329355.1_1503

7. sedoheptulose 1,7-bisphosphate D-glyceraldehyde-3-phosphate-lyase (R01829), EC 4.1.2.13
   Sedoheptulose 1,7-bisphosphate <=> Dihydroxyacetone phosphate + Erythrose 4-phosphate  (chloroplast)
   Genes: KI387_022338 or KI387_031804 or lcl_JAHRHJ020000005.1_prot_KAH9313711.1_233 or lcl_JAHRHJ020000005.1_prot_KAH9314140.1_687 or lcl_JAHRHJ020003813.1_prot_KAH9287687.1_268

8. Sedoheptulose 1,7-bisphosphate 1-phosphohydrolase (R01845), EC 3.1.3.11, 3.1.3.37
   H2O, water + Sedoheptulose 1,7-bisphosphate => Orthophosphate + Sedoheptulose 7-phosphate  (chloroplast)
   Genes: lcl_JAHRHJ020000010.1_prot_KAH9298185.1_1481

9. Ru5P kinase (Ru5PK_h), EC 2.7.1.19
   Adenosine 5-triphosphate + Ribulose 5-phosphate => Adenosine 5-diphosphate + H+, proton + Ribulose 1,5-bisphosphate  (chloroplast)
   Genes: lcl_JAHRHJ020000010.1_prot_KAH9299763.1_3089

10. ATP:3-phospho-D-glycerate 1-phosphotransferase (R01512), EC 2.7.2.3
   Adenosine 5-triphosphate + 3-Phosphoglycerate <=> Adenosine 5-diphosphate + 3-Phospho-D-glyceroyl phosphate  (chloroplast)
   Genes: KI387_023957

11. RuBisCO (RBC_h), EC 4.1.1.39
   H2O, water + CO2, carbon dioxide + Ribulose 1,5-bisphosphate => 2 H+, proton + 2 3-Phosphoglycerate + rubisco carboxylation/oxygenation constraint  (chloroplast)
   Genes: ((lcl_JAHRHJ020000006.1_prot_KAH9311729.1_1429 or lcl_JAHRHJ020000009.1_prot_KAH9302982.1_3129 or rbcL_GeneID:39703879_ribulose) and RBCS1A) or ((lcl_JAHRHJ020000006.1_prot_KAH9311729.1_1429 or lcl_JAHRHJ020000009.1_prot_KAH9302982.1_3129 or rbcL_GeneID:39703879_ribulose) and RBCS3B) or ((lcl_JAHRHJ020000006.1_prot_KAH9311729.1_1429 or lcl_JAHRHJ020000009.1_prot_KAH9302982.1_3129 or rbcL_GeneID:39703879_ribulose) and RBCS2B) or ((lcl_JAHRHJ020000006.1_prot_KAH9311729.1_1429 or lcl_JAHRHJ020000009.1_prot_KAH9302982.1_3129 or rbcL_GeneID:39703879_ribulose) and RBCS1B)